AGORA2 Propionibacterium freudenreichii subsp shermanii CIRM BIA1: Pentose phosphate pathway
Organism: Propionibacterium freudenreichii subsp shermanii CIRM BIA1
15 reactions and 19 genes.
Reactions are grouped by the subsystem they have in other AGORA2 strains.

reaction | equation | compartment | EC | gene rule | PMID
DRBK: Deoxyribokinase | ATP + 2-deoxy-D-ribose => 2-deoxy-D-ribose 5-phosphate(2-) + ADP + proton | cytoplasm | 2.7.1.15 | g.3231.peg.1103 | -
EDA_R: 2-dehydro-3-deoxy-D-gluconate-6-phosphate | 2-Dehydro-3-deoxy-D-gluconate 6-phosphate <=> Glyceraldehyde 3-phosphate + Pyruvate | cytoplasm | 4.1.2.14 | 754252.3.432_1.peg | -
TALA: Transaldolase | Glyceraldehyde 3-phosphate + Sedoheptulose 7-phosphate <=> D-Erythrose 4-phosphate + D-Fructose 6-phosphate | cytoplasm | 2.2.1.2 | 754252.3.1825_41.peg or 754252.3.501_41.peg | -
FBA3: Sedoheptulose 1,7-bisphosphate D-glyceraldehyde-3-phosphate-lyase | Sedoheptulose 1,7-bisphosphate <=> Dihydroxyacetone phosphate + D-Erythrose 4-phosphate | cytoplasm | 4.1.2.13 | g.3231.peg.586 or g.3231.peg.1116 | -
TKT2: Transketolase | D-Erythrose 4-phosphate + D-xylulose 5-phosphate(2-) <=> D-Fructose 6-phosphate + Glyceraldehyde 3-phosphate | cytoplasm | 2.2.1.1 | 754252.3.2141_42.peg | -
TKT1: Transketolase | alpha-D-Ribose 5-phosphate + D-xylulose 5-phosphate(2-) <=> Glyceraldehyde 3-phosphate + Sedoheptulose 7-phosphate | cytoplasm | 2.2.1.1 | 754252.3.2141_42.peg | -
PFK_3: ATPSedoheptulose 7-phosphate 1-phosphotransferase | ATP + Sedoheptulose 7-phosphate => ADP + proton + Sedoheptulose 1,7-bisphosphate | cytoplasm | 2.7.1.11 | g.3231.peg.2079 | -
PGL: 6-Phosphogluconolactonase | 6-phospho-D-glucono-1,5-lactone + Water => 6-Phospho-D-gluconate + proton | cytoplasm | 3.1.1.31 | 754252.3.1472_31.peg | -
GND: Phosphogluconate Dehydrogenase | 6-Phospho-D-gluconate + Nicotinamide adenine dinucleotide phosphate => Carbon dioxide + Nicotinamide adenine dinucleotide phosphate - reduced + D-ribulose 5-phosphate(2-) | cytoplasm | 1.1.1.351, 1.1.1.44 | 754252.3.470_18.peg or 754252.3.808_18.peg | -
RPE: Ribulose 5-Phosphate 3-Epimerase | D-ribulose 5-phosphate(2-) <=> D-xylulose 5-phosphate(2-) | cytoplasm | 5.1.3.1 | g.3231.peg.615 | -
XU5PG3PL: D-Xylulose 5-phosphate D-glyceraldehyde-3-phosphate-lyase | hydrogenphosphate + D-xylulose 5-phosphate(2-) => Acetyl phosphate + Glyceraldehyde 3-phosphate + Water | cytoplasm | 4.1.2.22 | g.3231.peg.437 | -
RBK: Ribokinase | ATP + D-ribose => ADP + proton + alpha-D-Ribose 5-phosphate | cytoplasm | 2.7.1.15 | g.3231.peg.1103 | -
PRPPS: Phosphoribosylpyrophosphate Synthetase | ATP + alpha-D-Ribose 5-phosphate <=> AMP + proton + 5-Phospho-alpha-D-ribose 1-diphosphate | cytoplasm | 2.7.6.1 | g.3231.peg.1084 or g.3231.peg.262 | -
RBK_D: D-Ribulokinase | ATP + D-ribulose => ADP + proton + D-ribulose 5-phosphate(2-) | cytoplasm | 2.7.1.47 | g.3231.peg.1558 or g.3231.peg.1647 or g.3231.peg.1821 or g.3231.peg.1614 | -
RBK_L1: L-ribulokinase (L-ribulose) | ATP + L-Ribulose => ADP + proton + L-Ribulose 5-phosphate | cytoplasm | 2.7.1.16 | g.3231.peg.1558 or g.3231.peg.1647 or g.3231.peg.1821 or g.3231.peg.1614 | -